myb71 (jotech/gapseq): toluene degradation to benzoate
Organism: an organism or community that the file does not name
8 reactions and 18 genes.

1. 4-hydroxybenzaldehyde:NAD+ oxidoreductase (rxn00957_c0), EC 1.2.1.28
   H2O + NAD + p-Hydroxybenzaldehyde <-> 2 H+ + NADH + 4-Hydroxybenzoate  (cytosol)
   Genes: MYb71_1_2085 or MYb71_1_209 or MYb71_1_2136 or MYb71_1_215 or MYb71_1_2166 or MYb71_1_2579 or MYb71_1_410 or MYb71_1_601 or MYb71_1_948 or MYb71_2_1016 or MYb71_2_2113 or MYb71_2_451 or MYb71_2_757

2. Benzaldehyde:NAD+ oxidoreductase (rxn01032_c0), EC 1.2.1.29
   H2O + NAD + Benzaldehyde <-> 2 H+ + NADH + Benzoate  (cytosol)
   Genes: MYb71_1_2085 or MYb71_1_2136 or MYb71_1_215 or MYb71_1_2166 or MYb71_1_2579 or MYb71_1_410 or MYb71_1_601 or MYb71_1_948 or MYb71_2_1016 or MYb71_2_1409 or MYb71_2_1903 or MYb71_2_2113 or MYb71_2_260 or MYb71_2_451 or MYb71_2_757

3. Phenylethylalcohol:NAD+ oxidoreductase (rxn01902_c0), EC 1.1.1.1
   NAD + 2-phenylethanol <-> H+ + NADH + alpha-Tolualdehyde  (cytosol)
   Genes: MYb71_1_142 or MYb71_1_210

4. 4-Hydroxyphenylethanol:NAD+ oxidoreductase (rxn02996_c0), EC 1.1.1.1
   NAD + Tyrosol <-> H+ + NADH + 4-Hydroxyphenylacetaldehyde  (cytosol)
   Genes: MYb71_1_142 or MYb71_1_210

5. p-Methylbenzaldehyde:NADP+ oxidoreductase (rxn03601_c0), EC 1.2.1.28
   H2O + NADP + p-Tolualdehyde <-> 2 H+ + NADPH + Toluate  (cytosol)
   Genes: MYb71_1_2085 or MYb71_1_215 or MYb71_1_948 or MYb71_2_1903

6. rxn03934 (rxn03934_c0), EC 1.2.1.28
   H2O + NADP + o-Tolualdehyde <-> 2 H+ + NADPH + o-Toluate  (cytosol)
   Genes: MYb71_1_2085 or MYb71_1_215 or MYb71_1_948 or MYb71_2_1903

7. rxn03935 (rxn03935_c0), EC 1.2.1.28
   H2O + NADP + m-Tolualdehyde <-> 2 H+ + NADPH + m-toluate  (cytosol)
   Genes: MYb71_1_2085 or MYb71_1_215 or MYb71_1_948 or MYb71_2_1903

8. 3-hydroxybenzaldehyde:NAD+ oxidoreductase (rxn07482_c0), EC 1.2.1.28
   H2O + NAD + 3-Hydroxybenzaldehyde <-> 2 H+ + NADH + 3-Hydroxybenzoate  (cytosol)
   Genes: MYb71_1_2085 or MYb71_1_209 or MYb71_1_2136 or MYb71_1_215 or MYb71_1_2166 or MYb71_1_2579 or MYb71_1_410 or MYb71_1_601 or MYb71_1_948 or MYb71_2_1016 or MYb71_2_2113 or MYb71_2_451 or MYb71_2_757